KEGG-1 (Salb-GEM): Biotin metabolism
Organism: Streptomyces albus J1074
14 reactions and 42 genes.

1. 6-Carboxyhyxanoate:CoA ligase (AMP-forming) (R03209), EC 6.2.1.14
   ATP + CoA + Pimelate ⇌ Diphosphate + AMP + 6-Carboxyhexanoyl-CoA  (system)
   Genes: WP_003946459.1
   Note: Included by getKEGGModelFromOrganism (using HMMs)

2. 6-Carboxyhexanoyl-CoA:L-alanine C-carboxyhexanoyltransferase (decarboxylating) (R03210), EC 2.3.1.47
   L-Alanine + 6-Carboxyhexanoyl-CoA ⇌ CoA + CO2 + 8-Amino-7-oxononanoate  (system)
   Genes: WP_003946459.1 or WP_049977553.1
   Note: Included by getKEGGModelFromOrganism (using HMMs)

3. S-Adenosyl-L-methionine:8-amino-7-oxononanoate aminotransferase (R03231), EC 2.6.1.62
   S-Adenosyl-L-methionine + 8-Amino-7-oxononanoate ⇌ 7,8-Diaminononanoate + S-Adenosyl-4-methylthio-2-oxobutanoate  (system)
   Genes: WP_015508234.1
   Note: Included by getKEGGModelFromOrganism (using HMMs)

4. 7,8-Diaminononanoate:carbon-dioxide cyclo-ligase (R03182), EC 6.3.3.3
   ATP + CO2 + 7,8-Diaminononanoate ⇌ ADP + Orthophosphate + Dethiobiotin  (system)
   Genes: WP_015508233.1
   Note: Included by getKEGGModelFromOrganism (using HMMs)

5. dethiobiotin:sulfur sulfurtransferase (R01078), EC 2.8.1.6
   2 S-Adenosyl-L-methionine + 2 H+ + Dethiobiotin + 2 e- + Sulfur donor ⇌ 2 L-Methionine + Biotin + 2 5'-Deoxyadenosine  (system)
   Genes: WP_003946826.1
   Note: Included by getKEGGModelFromOrganism (using HMMs)

6. biotin:CoA ligase (AMP-forming); (R01074), EC 6.2.1.11, 6.3.4.9, 6.3.4.10, 6.3.4.11
   ATP + Biotin ⇌ Diphosphate + Biotinyl-5'-AMP  (system)
   Genes: WP_003948348.1
   Note: Included by getKEGGModelFromOrganism (using HMMs)

7. pimeloyl-[acyl-carrier protein]:L-alanine C-pimeloyltransferase (decarboxylating) (R10124), EC 2.3.1.47
   L-Alanine + Pimeloyl-[acyl-carrier protein] ⇌ CO2 + Acyl-carrier protein + 8-Amino-7-oxononanoate  (system)
   Genes: WP_003946459.1 or WP_049977553.1
   Note: Included by getKEGGModelFromOrganism (using HMMs)

8. malonyl-[acyl-carrier protein]-methyl-ester:malonyl-[acyl-carrier protein] C-acyltransferase (R10115), EC 2.3.1.41, 2.3.1.179
   Malonyl-[acyl-carrier protein] + Malonyl-[acp] methyl ester ⇌ CO2 + Acyl-carrier protein + 3-Ketoglutaryl-[acp] methyl ester  (system)
   Genes: WP_015508323.1 or WP_015508322.1 or WP_003947869.1
   Note: Included by getKEGGModelFromOrganism (using HMMs)

9. glutaryl-[acp]-methyl-ester:malonyl-[acyl-carrier protein] C-acyltransferase (decarboxylating) (R10119), EC 2.3.1.41, 2.3.1.179
   Malonyl-[acyl-carrier protein] + Glutaryl-[acp] methyl ester ⇌ CO2 + Acyl-carrier protein + 3-Ketopimeloyl-[acp] methyl ester  (system)
   Genes: WP_015508323.1 or WP_015508322.1 or WP_003947869.1
   Note: Included by getKEGGModelFromOrganism (using HMMs)

10. 3-hydroxypimeloyl-[acp]-methyl-ester:NADP+ oxidoreductase (R10120), EC 1.1.1.100
   NADPH + H+ + 3-Ketopimeloyl-[acp] methyl ester ⇌ NADP+ + 3-Hydroxypimeloyl-[acp] methyl ester  (system)
   Genes: WP_003952293.1 or WP_003951438.1 or WP_015506940.1 or WP_003947165.1 or WP_003951344.1 or WP_003948181.1 or WP_003947377.1 or WP_003946894.1 or WP_003948783.1 or WP_015506942.1 or WP_003948545.1 or WP_003950303.1 or WP_003947914.1 or WP_003946506.1 or WP_003951992.1 or WP_003948717.1 or WP_015506850.1 or WP_003947886.1 or WP_003949132.1 or WP_003946586.1 or WP_003946893.1 or WP_078485244.1 or WP_015508343.1 or WP_015507521.1 or WP_003951993.1 or WP_003946849.1 or WP_003947394.1 or WP_015506893.1 or WP_015507972.1
   Note: Included by getKEGGModelFromOrganism (using HMMs)

11. 3-hydroxyglutaryl-[acp]-methyl-ester:NADP+ oxidoreductase (R10116), EC 1.1.1.100
   NADPH + H+ + 3-Ketoglutaryl-[acp] methyl ester ⇌ NADP+ + 3-Hydroxyglutaryl-[acp] methyl ester  (system)
   Genes: WP_003952293.1 or WP_003951438.1 or WP_015506940.1 or WP_003947165.1 or WP_003951344.1 or WP_003948181.1 or WP_003947377.1 or WP_003946894.1 or WP_003948783.1 or WP_015506942.1 or WP_003948545.1 or WP_003950303.1 or WP_003947914.1 or WP_003946506.1 or WP_003951992.1 or WP_003948717.1 or WP_015506850.1 or WP_003947886.1 or WP_003949132.1 or WP_003946586.1 or WP_003946893.1 or WP_078485244.1 or WP_015508343.1 or WP_015507521.1 or WP_003951993.1 or WP_003946849.1 or WP_003947394.1 or WP_015506893.1 or WP_015507972.1
   Note: Included by getKEGGModelFromOrganism (using HMMs)

12. glutaryl-[acp]-methyl-ester:NADP+ oxidoreductase (R10118), EC 1.3.1.10
   NADPH + H+ + Enoylglutaryl-[acp] methyl ester ⇌ NADP+ + Glutaryl-[acp] methyl ester  (system)
   Genes: WP_003947376.1
   Note: Included by getKEGGModelFromOrganism (using HMMs)

13. pimelyl-[acyl-carrier protein]-methyl-ester:NADP+ oxidoreductase (R10122), EC 1.3.1.10
   NADPH + H+ + Enoylpimeloyl-[acp] methyl ester ⇌ NADP+ + Pimeloyl-[acyl-carrier protein] methyl ester  (system)
   Genes: WP_003947376.1
   Note: Included by getKEGGModelFromOrganism (using HMMs)

14. acyl-[acyl-carrier protein],reduced-flavodoxin:oxygen oxidoreductase (pimeloyl-[acyl-carrier protein] forming) (R10123), EC 1.14.14.46
   3 Oxygen + 2 Reduced flavodoxin + Long-chain acyl-[acyl-carrier protein] ⇌ 3 H2O + 2 Oxidized flavodoxin + n-Alkanal + Pimeloyl-[acyl-carrier protein]  (system)
   Genes: WP_003951357.1 or WP_003950346.1 or WP_008413051.1
   Note: Included by getKEGGModelFromOrganism (using HMMs)